One subsystem of Pantoea.dispersa_11_model (LanCong07/maize), a genome-scale metabolic model of Pantoea dispersa: 3 reactions and 1 gene.
The model file names no subsystems; reactions are grouped by the subsystem or pathway that their identifiers have in BiGG, VMH, KEGG or MetaCyc, so a group may be only a fragment of its pathway.

1. Altronate hydrolase, EC 4.2.1.7
   D-Altronate → 2-Dehydro-3-deoxy-D-gluconate + H2O  (cytosol)
   Genes: bin2_fa_2
   Rhea 15957, 15958; KEGG R01540; MetaNetX MNXR138045

2. 2-dehydro-3-deoxygluconokinase, EC 2.7.1.178, 2.7.1.45
   2-Dehydro-3-deoxy-D-gluconate + ATP → 2-Dehydro-3-deoxy-D-gluconate 6-phosphate + ADP + H+  (cytosol)
   Rhea 14797, 14798; KEGG R01541; MetaNetX MNXR138209

3. Tagaturonate reductase, EC 1.1.1.58
   D-Altronate + NAD+ ⇌ H+ + NADH + D-Tagaturonate  (cytosol)
   Rhea 17813, 17814; KEGG R02555; MetaNetX MNXR104710

Subsystem: Alternate Carbon Metabolism